A KEGG organism pathway
Organism: Aspergillus niger (black aspergilli) (Eukaryotes > Fungi > Ascomycetes > Eurotiomycetes)
Derived from the reference map by orthology, which does not show that the pathway is active here.
Only part of this genome's gene assignments is listed here.

Reaction sequence 1
Step 1: L-Glutamine => Carbamoyl phosphate. 2 ATP + L-Glutamine + HCO3- + H2O <=> 2 ADP + Orthophosphate + L-Glutamate + Carbamoyl phosphate (R00575, EC 6.3.5.5). Catalysed by carbamoyl-phosphate synthase large subunit: An16g04970; carbamoyl-phosphate synthase small subunit: An17g00820; carbamoyl-phosphate synthase / aspartate carbamoyltransferase: An08g07420.
Step 2: Carbamoyl phosphate => N-Carbamoyl-L-aspartate. Carbamoyl phosphate + L-Aspartate <=> Orthophosphate + N-Carbamoyl-L-aspartate (R01397, EC 2.1.3.2). Catalysed by carbamoyl-phosphate synthase / aspartate carbamoyltransferase: An08g07420.
Step 3: N-Carbamoyl-L-aspartate => (S)-Dihydroorotate. (S)-Dihydroorotate + H2O <=> N-Carbamoyl-L-aspartate (R01993, EC 3.5.2.3). Catalysed by dihydroorotase: An01g10650.
Step 4: (S)-Dihydroorotate => Orotate. (S)-Dihydroorotate + Quinone <=> Orotate + Hydroquinone (R01868, EC 1.3.5.2). Catalysed by dihydroorotate dehydrogenase: An02g02910.
Step 5: Orotate + 5-Phospho-alpha-D-ribose 1-diphosphate => Orotidine 5'-phosphate. Orotidine 5'-phosphate + Diphosphate <=> Orotate + 5-Phospho-alpha-D-ribose 1-diphosphate (R01870, EC 2.4.2.10). Catalysed by orotate phosphoribosyltransferase: An04g08330.
Step 6: Orotidine 5'-phosphate => UMP. Orotidine 5'-phosphate <=> UMP + CO2 (R00965, EC 4.1.1.23). Catalysed by orotidine-5'-phosphate decarboxylase: pyrA (An12g03570).

Reaction sequence 2
Step 1: UMP <=> UDP. ATP + UMP <=> ADP + UDP (R00158, EC 2.7.4.14). Catalysed by UMP-CMP kinase: An13g00440.
Step 2: UDP <=> UTP. ATP + UDP <=> ADP + UTP (R00156, EC 2.7.4.6). Catalysed by nucleoside-diphosphate kinase: An09g05870.
Step 3: UTP => CTP. ATP + UTP + Ammonia <=> ADP + Orthophosphate + CTP (R00571, EC 6.3.4.2). Catalysed by CTP synthase: An03g01310. Alternatively: ATP + UTP + L-Glutamine + H2O <=> ADP + Orthophosphate + CTP + L-Glutamate (R00573, EC 6.3.4.2). Catalysed by CTP synthase: An03g01310.
Step 4: CTP <=> CDP. ATP + CDP <=> ADP + CTP (R00570, EC 2.7.4.6). Catalysed by nucleoside-diphosphate kinase: An09g05870.

Reaction sequence 3
Step 1: Pimeloyl-[acyl-carrier protein] => 8-Amino-7-oxononanoate. Pimeloyl-[acyl-carrier protein] + L-Alanine <=> 8-Amino-7-oxononanoate + Acyl-carrier protein + CO2 (R10124, EC 2.3.1.47). Catalysed by 8-amino-7-oxononanoate synthase: An04g01140, An11g05560, An12g00920, An15g01980.
Step 2: New starting compound: Pimeloyl-CoA => 8-Amino-7-oxononanoate. Pimeloyl-CoA + L-Alanine <=> 8-Amino-7-oxononanoate + CoA + CO2 (R03210, EC 2.3.1.47). Catalysed by 8-amino-7-oxononanoate synthase: An04g01140, An11g05560, An12g00920, An15g01980.
Step 3: 8-Amino-7-oxononanoate => 7,8-Diaminononanoate. S-Adenosyl-L-methionine + 8-Amino-7-oxononanoate <=> S-Adenosyl-4-methylthio-2-oxobutanoate + 7,8-Diaminononanoate (R03231, EC 2.6.1.62). Catalysed by bifunctional dethiobiotin synthetase / spermidine---8-amino-7-oxononanoate transaminase: An15g01990.
Step 4: 7,8-Diaminononanoate => Dethiobiotin. ATP + 7,8-Diaminononanoate + CO2 <=> ADP + Orthophosphate + Dethiobiotin (R03182, EC 6.3.3.3). Catalysed by bifunctional dethiobiotin synthetase / spermidine---8-amino-7-oxononanoate transaminase: An15g01990.
Step 5: Dethiobiotin => Biotin. Dethiobiotin + Sulfur donor + 2 S-Adenosyl-L-methionine + 2 e- + 2 H+ <=> Biotin + 2 L-Methionine + 2 5'-Deoxyadenosine (R01078, EC 2.8.1.6). Catalysed by biotin synthase: An15g02000.

Reaction sequence 4 (genes listed for only part of it)
Step 1: IMP => N6-(1,2-Dicarboxyethyl)-AMP. GTP + IMP + L-Aspartate <=> GDP + Orthophosphate + N6-(1,2-Dicarboxyethyl)-AMP (R01135, EC 6.3.4.4). Catalysed by adenylosuccinate synthase: An01g13920.
Step 2: N6-(1,2-Dicarboxyethyl)-AMP => AMP. N6-(1,2-Dicarboxyethyl)-AMP <=> Fumarate + AMP (R01083, EC 4.3.2.2). Catalysed by adenylosuccinate lyase: An02g04020.
Step 3: AMP => ADP. Reaction R00127 or R00333.
Step 4: ADP => ATP. ATP + NDP <=> ADP + Nucleoside triphosphate (R00331, EC 2.7.4.6). Catalysed by nucleoside-diphosphate kinase: An09g05870.

Reaction sequence 5 (genes listed for only part of it)
Step 1: D-Glucose 1-phosphate => UDP-glucose. UTP + D-Glucose 1-phosphate <=> Diphosphate + UDP-glucose (R00289, EC 2.7.7.9). Catalysed by UTP--glucose-1-phosphate uridylyltransferase: An12g00820.
Step 2: UDP-glucose => UDP-glucuronate. UDP-glucose + H2O + 2 NAD+ <=> UDP-glucuronate + 2 NADH + 2 H+ (R00286, EC 1.1.1.22). Catalysed by UDPglucose 6-dehydrogenase: An01g09820, An03g03480, An08g09980.
Step 3: UDP-glucuronate => beta-D-Glucuronoside. Reaction R01383.
Step 4: beta-D-Glucuronoside => D-Glucuronate. H2O + beta-D-Glucuronoside <=> D-Glucuronate + Alcohol (R01478, EC 3.2.1.31). Catalysed by beta-glucuronidase: An01g01260.
Step 5: D-Glucuronate => L-Gulonate. L-Gulonate + NADP+ <=> D-Glucuronate + NADPH + H+ (R01481, EC 1.1.1.2). Catalysed by alcohol dehydrogenase (NADP+): An03g06430, An05g02070, An08g01520, An12g00670, An16g02510.
Step 6: L-Gulonate => L-Gulono-1,4-lactone. L-Gulono-1,4-lactone + H2O <=> L-Gulonate (R02933, EC 3.1.1.17). Catalysed by gluconolactonase: An05g02030, An10g00900.
Step 7: L-Gulono-1,4-lactone => Ascorbate. Reaction R03184 then R00647 or R10053.

Further reactions
Uroporphyrinogen III => Precorrin 2. 2 S-Adenosyl-L-methionine + Uroporphyrinogen III <=> 2 S-Adenosyl-L-homocysteine + Precorrin 2 (R03194, EC 2.1.1.107). Catalysed by uroporphyrin-III C-methyltransferase: An11g09700.
Uroporphyrinogen III => Coproporphyrinogen III. Uroporphyrinogen III <=> Coproporphyrinogen III + 4 CO2 (R03197, EC 4.1.1.37). Catalysed by uroporphyrinogen decarboxylase: An01g04250.
Malonyl-[acp] methyl ester => 3-Ketoglutaryl-[acp] methyl ester. Malonyl-[acp] methyl ester + Malonyl-[acyl-carrier protein] <=> 3-Ketoglutaryl-[acp] methyl ester + CO2 + Acyl-carrier protein (R10115, EC 2.3.1.179). Catalysed by 3-oxoacyl-[acyl-carrier-protein] synthase II: An02g14220.
3-Ketoglutaryl-[acp] methyl ester => 3-Hydroxyglutaryl-[acp] methyl ester. 3-Ketoglutaryl-[acp] methyl ester + NADPH + H+ <=> 3-Hydroxyglutaryl-[acp] methyl ester + NADP+ (R10116, EC 1.1.1.100). Catalysed by 3-oxoacyl-[acyl-carrier protein] reductase: An03g02840, An07g01830, An12g05100, An16g04520.
Glutaryl-[acp] methyl ester => 3-Ketopimeloyl-[acp] methyl ester. Glutaryl-[acp] methyl ester + Malonyl-[acyl-carrier protein] <=> 3-Ketopimeloyl-[acp] methyl ester + CO2 + Acyl-carrier protein (R10119, EC 2.3.1.179). Catalysed by 3-oxoacyl-[acyl-carrier-protein] synthase II: An02g14220.
3-Ketopimeloyl-[acp] methyl ester => 3-Hydroxypimeloyl-[acp] methyl ester. 3-Ketopimeloyl-[acp] methyl ester + NADPH + H+ <=> 3-Hydroxypimeloyl-[acp] methyl ester + NADP+ (R10120, EC 1.1.1.100). Catalysed by 3-oxoacyl-[acyl-carrier protein] reductase: An03g02840, An07g01830, An12g05100, An16g04520.
GTP => 2,5-Diamino-6-(5-phospho-D-ribosylamino)pyrimidin-4(3H)-one. GTP + 4 H2O <=> Formate + 2,5-Diamino-6-(5-phospho-D-ribosylamino)pyrimidin-4(3H)-one + 2 Orthophosphate (R00425, EC 3.5.4.25). Catalysed by GTP cyclohydrolase II: An08g06370.
L-Tryptophan => L-Formylkynurenine. L-Tryptophan + Oxygen <=> L-Formylkynurenine (R00678, EC 1.13.11.52). Catalysed by indoleamine 2,3-dioxygenase: An09g04250.
3-Hydroxy-L-kynurenine => 3-Hydroxyanthranilate. 3-Hydroxy-L-kynurenine + H2O <=> 3-Hydroxyanthranilate + L-Alanine (R02668, EC 3.7.1.3). Catalysed by kynureninase: An04g07200.
Quinolinate => Nicotinate D-ribonucleotide. Nicotinate D-ribonucleotide + Diphosphate + CO2 <=> Quinolinate + 5-Phospho-alpha-D-ribose 1-diphosphate (R03348, EC 2.4.2.19). Catalysed by nicotinate-nucleotide pyrophosphorylase (carboxylating): An11g10910.
4-Hydroxy-3-polyprenylbenzoate => 3,4-Dihydroxy-5-polyprenylbenzoate. 4-Hydroxy-3-polyprenylbenzoate + 2 Reduced [2Fe-2S] ferredoxin + Oxygen + 2 H+ <=> 3,4-Dihydroxy-5-polyprenylbenzoate + 2 Oxidized [2Fe-2S] ferredoxin + H2O (R08770, EC 1.14.15.45). Catalysed by 4-hydroxy-3-polyprenylbenzoate 5-hydroxylase / 2-methoxy-6-polyprenylphenol 4-hydroxylase: An01g08500.
D-Fructose 6-phosphate => D-Mannose 6-phosphate. D-Mannose 6-phosphate <=> D-Fructose 6-phosphate (R00772, EC 5.3.1.8). Catalysed by mannose-6-phosphate isomerase: An04g03200, An08g06350.
D-Mannose 6-phosphate <=> D-Mannose 1-phosphate (R01818, EC 5.4.2.8). Catalysed by phosphomannomutase: An18g06500.
D-Mannose 1-phosphate => GDP-mannose. GTP + D-Mannose 1-phosphate <=> Diphosphate + GDP-mannose (R00885, EC 2.7.7.13). Catalysed by mannose-1-phosphate guanylyltransferase: An04g04990, An11g02380.
Glycine => 5-Aminolevulinate. Succinyl-CoA + Glycine <=> 5-Aminolevulinate + CoA + CO2 (R00830, EC 2.3.1.37). Catalysed by 5-aminolevulinate synthase: An17g01480.
Dihydropteroate => Dihydrofolate. ATP + Dihydropteroate + L-Glutamate <=> ADP + Orthophosphate + Dihydrofolate (R02237, EC 6.3.2.17). Catalysed by folylpolyglutamate synthase: An04g09750.
2-Oxo-3-hydroxy-4-phosphobutanoate <=> O-Phospho-4-hydroxy-L-threonine. O-Phospho-4-hydroxy-L-threonine + 2-Oxoglutarate <=> 2-Oxo-3-hydroxy-4-phosphobutanoate + L-Glutamate (R05085, EC 2.6.1.52). Catalysed by phosphoserine aminotransferase: An02g00890.
L-Valine <=> 3-Methyl-2-oxobutanoic acid. L-Valine + 2-Oxoglutarate <=> 3-Methyl-2-oxobutanoic acid + L-Glutamate (R01214, EC 2.6.1.42). Catalysed by branched-chain amino acid aminotransferase: An04g00430, An05g01100, An12g02890.
(R)-Pantoate + beta-Alanine => Pantothenate. ATP + (R)-Pantoate + beta-Alanine <=> AMP + Diphosphate + Pantothenate (R02473, EC 6.3.2.1). Catalysed by pantoate--beta-alanine ligase: An18g01970.
D-4'-Phosphopantothenate => (R)-4'-Phosphopantothenoyl-L-cysteine. ATP + D-4'-Phosphopantothenate + L-Cysteine <=> AMP + Diphosphate + (R)-4'-Phosphopantothenoyl-L-cysteine (R04230, EC 6.3.2.51). Catalysed by phosphopantothenate---cysteine ligase (ATP): An02g13510.
(8S)-3',8-Cyclo-7,8-dihydroguanosine 5'-triphosphate => Precursor Z. (8S)-3',8-Cyclo-7,8-dihydroguanosine 5'-triphosphate + H2O <=> Precursor Z + Diphosphate (R11372, EC 4.6.1.17). Catalysed by cyclic pyranopterin monophosphate synthase: An09g03020.
3-Aminopropanal => beta-Alanine. 3-Aminopropanal + NAD+ + H2O <=> beta-Alanine + NADH + H+ (R00904, EC 1.2.1.3). Catalysed by aldehyde dehydrogenase (NAD+): An04g03400, aldA (An08g07290), An08g10820, An10g00850, An18g04130.
8-Amino-7-(carboxyamino)nonanoate => Dethiobiotin. 8-Amino-7-(carboxyamino)nonanoate + ATP <=> Dethiobiotin + ADP + Orthophosphate (R12934, EC 6.3.3.3). Catalysed by bifunctional dethiobiotin synthetase / spermidine---8-amino-7-oxononanoate transaminase: An15g01990.
Tetrahydrofolate => 5,10-Methylenetetrahydrofolate. 5,10-Methylenetetrahydrofolate + Glycine + H2O <=> Tetrahydrofolate + L-Serine (R00945, EC 2.1.2.1). Catalysed by glycine hydroxymethyltransferase: An05g00410, An16g02970.
L-Glutamate => gamma-L-Glutamyl-L-cysteine. ATP + L-Glutamate + L-Cysteine <=> ADP + Orthophosphate + gamma-L-Glutamyl-L-cysteine (R00894, EC 6.3.2.2). Catalysed by glutamate---cysteine ligase catalytic subunit: An02g09720, An08g01270.
D-Ribose 5-phosphate + D-Glyceraldehyde 3-phosphate + L-Glutamine => Pyridoxal phosphate. D-Ribose 5-phosphate + D-Glyceraldehyde 3-phosphate + L-Glutamine <=> Pyridoxal phosphate + L-Glutamate + 3 H2O + Orthophosphate (R10089, EC 4.3.3.6). Catalysed by pyridoxal 5'-phosphate synthase pdxS subunit: An03g04280.
7,8-Dihydroneopterin 3'-triphosphate => 7,8-Dihydroneopterin. 7,8-Dihydroneopterin 3'-triphosphate + 3 H2O <=> 7,8-Dihydroneopterin + 3 Orthophosphate (R04620, EC 3.1.3.1). Catalysed by alkaline phosphatase D: An09g06330.
4-Amino-4-deoxychorismate => 4-Aminobenzoate. 4-Amino-4-deoxychorismate <=> 4-Aminobenzoate + Pyruvate (R05553, EC 4.1.3.38). Catalysed by 4-amino-4-deoxychorismate lyase: An03g04810.
GTP => 7,8-Dihydroneopterin 3'-triphosphate. GTP + H2O <=> 7,8-Dihydroneopterin 3'-triphosphate + Formate (R00424, EC 3.5.4.16). Catalysed by GTP cyclohydrolase IA: An09g05310.
Tetrahydrofolate <=> THF-L-glutamate. ATP + Tetrahydrofolate + L-Glutamate <=> ADP + Orthophosphate + THF-L-glutamate (R00942, EC 6.3.2.17). Catalysed by folylpolyglutamate synthase: An04g09750.
Enzyme N6-(dihydrolipoyl)lysine <=> Enzyme N6-(lipoyl)lysine. Enzyme N6-(dihydrolipoyl)lysine + NAD+ <=> Enzyme N6-(lipoyl)lysine + NADH + H+ (R07618, EC 1.8.1.4). Catalysed by dihydrolipoyl dehydrogenase: An07g06840.
Pyridoxal <=> Pyridoxal phosphate. ATP + Pyridoxal <=> ADP + Pyridoxal phosphate (R00174, EC 2.7.1.35). Catalysed by pyridoxine kinase: An01g05050.
Nicotinate => Nicotinate D-ribonucleotide. Nicotinate D-ribonucleotide + Diphosphate + ADP + Orthophosphate <=> Nicotinate + 5-Phospho-alpha-D-ribose 1-diphosphate + ATP + H2O + H+ (R01724, EC 6.3.4.21). Catalysed by nicotinate phosphoribosyltransferase: An12g00760.
Pyridoxine <=> Pyridoxine phosphate. ATP + Pyridoxine <=> ADP + Pyridoxine phosphate (R01909, EC 2.7.1.35). Catalysed by pyridoxine kinase: An01g05050.
THF-polyglutamate <=> THF-polyglutamate. ATP + THF-polyglutamate(n) + L-Glutamate <=> ADP + Orthophosphate + THF-polyglutamate(n+1) (R04241, EC 6.3.2.17). Catalysed by folylpolyglutamate synthase: An04g09750.

The pathway described above: Biosynthesis of cofactors - Aspergillus niger (black aspergilli)
KEGG pathway ang01240
Class: Pathway map

Modules complete in this genome
Ubiquinone biosynthesis, eukaryotes, 4-hydroxybenzoate + polyprenyl-PP => ubiquinone (M00128)
Adenine ribonucleotide biosynthesis, IMP => ADP,ATP (M00049)
De novo pyrimidine biosynthesis, glutamine (+ PRPP) => UMP (M00051)
Pyrimidine ribonucleotide biosynthesis, UMP => UDP/UTP,CDP/CTP (M00052)
Biotin biosynthesis, pimeloyl-ACP/CoA => biotin (M00123)
Heme biosynthesis, animals and fungi, glycine => heme (M00868)
